One subsystem of AGORA2 Klebsiella pneumoniae subsp pneumoniae DSM 30104, a genome-scale metabolic model of Klebsiella pneumoniae subsp pneumoniae DSM 30104, version 2.01: 14 reactions and 19 genes.
Reactions are grouped by the subsystem they have in other AGORA2 strains.

1. Erythrose 4-phosphate dehydrogenase, EC 1.2.1.72
   D-Erythrose 4-phosphate + H2O + NAD+ ⇌ 4-Phospho-D-erythronate + 2 H+ + NADH  (cytoplasm)
   Genes: UUU_RS08130 or UUU_RS08725 or UUU_RS03410

2. Erythronate 4-phosphate (4per) dehydrogenase, EC 1.1.1.290
   4-Phospho-D-erythronate + NAD+ ⇌ H+ + NADH + 2-Oxo-3-hydroxy-4-phosphobutanoate  (cytoplasm)
   Genes: WP_004149209.1 or UUU_RS05110

3. O-Phospho-4-hydroxy-L-threonine:2-oxoglutarate aminotransferase, EC 2.6.1.52
   L-glutamate + 2-Oxo-3-hydroxy-4-phosphobutanoate ⇌ 2-Oxoglutarate + O-Phospho-4-hydroxy-L-threonine  (cytoplasm)
   Genes: UUU_RS09450

4. 4-Hydroxy-L-threonine synthase, EC 4.2.3.1
   H2O + O-Phospho-4-hydroxy-L-threonine → 4-Hydroxy-L-threonine + phosphate  (cytoplasm)
   Genes: WP_004146988.1 or UUU_RS12010

5. NAD-dependent threonine 4-phosphate dehydrogenase, EC 1.1.1.262
   NAD+ + O-Phospho-4-hydroxy-L-threonine ⇌ 2-Amino-3-oxo-4-phosphonooxybutyrate + H+ + NADH  (cytoplasm)
   Genes: UUU_RS09000 or WP_025860875.1 or UUU_RS11900 or WP_025860875.1 or UUU_RS11900 or UUU_RS09000

6. 4-hydroxythreonine-4-phosphate dehydrogenase, EC 1.1.1.262
   2-Amino-3-oxo-4-phosphonooxybutyrate + H+ → 3-Amino-2-oxopropyl phosphate + CO2  (cytoplasm)
   Genes: UUU_RS09000 or WP_025860875.1 or UUU_RS11900

7. pyridoxine 5-phosphate synthase, EC 2.6.99.2
   3-Amino-2-oxopropyl phosphate + 1-deoxy-D-xylulose 5-phosphate → 2 H2O + H+ + Pyridoxine 5-phosphate + phosphate  (cytoplasm)
   Genes: WP_004144352.1 or UUU_RS0122265

8. Pyridoxine 5-Phosphate Oxidase, EC 1.4.3.5
   O2 + Pyridoxine 5-phosphate → Hydrogen peroxide + Pyridoxal 5-phosphate  (cytoplasm)
   Genes: UUU_RS0119710

9. pyridoxine 5-phosphate oxidase (anaerboic, EC 1.4.3.5
   NAD+ + Pyridoxine 5-phosphate → H+ + NADH + Pyridoxal 5-phosphate  (cytoplasm)

10. 4-(phosphonooxy)threonine:NAD oxidoreductase
   NAD+ + O-Phospho-4-hydroxy-L-threonine ⇌ 3-Amino-2-oxopropyl phosphate + CO2 + NADH  (cytoplasm)
   Genes: UUU_RS09000 or WP_025860875.1 or UUU_RS11900

11. Pyridoxamine Kinase, EC 2.7.1.35
   ATP + Pyridoxamine → ADP + H+ + Pyridoxamine 5-phosphate  (cytoplasm)
   Genes: WP_025861977.1 or UUU_RS0121765 or UUU_RS0119705 or WP_002887853.1 or UUU_RS12015

12. Pyridoxamine 5-Phosphate Oxidase, EC 1.4.3.5
   H2O + O2 + Pyridoxamine 5-phosphate → Hydrogen peroxide + Ammonium + Pyridoxal 5-phosphate  (cytoplasm)
   Genes: UUU_RS0119710

13. Pyridoxal Kinase, EC 2.7.1.35
   ATP + Pyridoxal → ADP + H+ + Pyridoxal 5-phosphate  (cytoplasm)
   Genes: UUU_RS0121765 or UUU_RS0119705 or WP_025861977.1 or UUU_RS12015 or WP_002887853.1

14. Pyridoxine Kinase, EC 2.7.1.35
   ATP + Pyridoxine → ADP + H+ + Pyridoxine 5-phosphate  (cytoplasm)
   Genes: UUU_RS0119705 or UUU_RS0121765 or WP_025861977.1 or UUU_RS12015 or WP_002887853.1

Subsystem: Vitamin B6 metabolism